Histidine metabolism in Staphylococcus aureus subsp. aureus NCTC 8325
Subsystem of KBase model GCF_000013425.1, a genome-scale metabolic model of Staphylococcus aureus subsp. aureus NCTC 8325. It holds 15 reactions and 15 genes.
The model file names no subsystems; reactions are grouped by the subsystem or pathway that their identifiers have in BiGG, VMH, KEGG or MetaCyc, so a group may be only a fragment of its pathway.

1. 5-Amino-2-oxopentanoate:2-oxoglutarate aminotransferase (rxn02320_c0), EC 2.6.1.9
   2-Oxoglutarate + L-histidinol-phosphate <=> L-Glutamate + imidazole acetol-phosphate  (cytosol)
   Genes: SAOUHSC_03012 and SAOUHSC_00733

2. N-Formimino-L-glutamate formiminohydrolase (rxn01639_c0), EC 3.5.3.8
   L-Glutamate + Formamide => H2O + N-Formimino-L-glutamate  (cytosol)
   Genes: SAOUHSC_02610

3. 1-(5-phospho-D-ribosyl)-ATP:diphosphate phospho-alpha-D-ribosyl-transferase (rxn00789_c0), EC 2.4.2.17
   ATP + PRPP => PPi + H+ + Phosphoribosyl-ATP  (cytosol)
   Genes: hisG [SAOUHSC_03014] or hisZ [SAOUHSC_03015]

4. Phosphoribosyl-ATP pyrophosphohydrolase (rxn02834_c0), EC 3.6.1.31
   H2O + Phosphoribosyl-ATP => PPi + 2 H+ + Phosphoribosyl-AMP  (cytosol)

5. 1-(5-phospho-D-ribosyl)-AMP 1,6-hydrolase (rxn02835_c0), EC 3.5.4.19
   H2O + Phosphoribosyl-AMP => phosphoribosylformiminoaicar-phosphate  (cytosol)

6. N-(5'-Phospho-D-ribosylformimino)-5-amino-1- (5''-phospho-D-ribosyl)-4-imidazolecarboxamide ketol-isomerase (rxn03175_c0), EC 5.3.1.16
   H+ + phosphoribosylformiminoaicar-phosphate <=> phosphoribulosylformimino-AICAR-phosphate  (cytosol)
   Genes: SAOUHSC_03009

7. Imidazole-glycerol-3-phosphate synthase (rxn03135_c0), EC 2.4.2.-, 4.1.3.-, 4.3.2.10
   L-Glutamine + phosphoribulosylformimino-AICAR-phosphate => L-Glutamate + 2 H+ + D-erythro-imidazol-glycerol-phosphate + AICAR  (cytosol)
   Genes: SAOUHSC_03008 and hisH [SAOUHSC_03010]

8. D-erythro-1-(Imidazol-4-yl)glycerol 3-phosphate hydro-lyase (rxn02473_c0), EC 4.2.1.19
   D-erythro-imidazol-glycerol-phosphate => H2O + imidazole acetol-phosphate  (cytosol)
   Genes: hisB [SAOUHSC_03011]

9. 4-imidazolone-5-propanoate amidohydrolase (rxn01642_c0), EC 3.5.2.7
   H2O + H+ + 4-Imidazolone-5-propanoate => N-Formimino-L-glutamate  (cytosol)
   Genes: SAOUHSC_02606

10. Imidazole acetaldehyde:NAD+ oxidoreductase (rxn02853_c0), EC 1.2.1.3
   H2O + NAD + Imidazole acetaldehyde => NADH + 2 H+ + 4-Imidazoleacetate  (cytosol)
   Genes: SAOUHSC_02142 and SAOUHSC_02363

11. 4,5-Dihydro-4-oxo-5-imidazolepropanoate hydro-lyase (rxn02085_c0), EC 4.2.1.49
   H+ + 4-Imidazolone-5-propanoate <=> H2O + Urocanate  (cytosol)
   Genes: SAOUHSC_02607

12. L-Histidinol-phosphate phosphohydrolase (rxn02160_c0), EC 3.1.3.15
   H2O + L-histidinol-phosphate => Phosphate + L-Histidinol  (cytosol)

13. L-Histidinol:NAD+ oxidoreductase (rxn02159_c0), EC 1.1.1.23
   NAD + L-Histidinol <=> NADH + H+ + L-Histidinal  (cytosol)
   Genes: SAOUHSC_03013

14. L-Histidinal:NAD+ oxidoreductase (rxn00863_c0), EC 1.1.1.23
   H2O + NAD + L-Histidinal => NADH + 2 H+ + L-Histidine  (cytosol)
   Genes: SAOUHSC_03013

15. L-histidine ammonia-lyase (urocanate-forming) (rxn00867_c0), EC 4.3.1.3
   L-Histidine => NH3 + Urocanate  (cytosol)
   Genes: SAOUHSC_00008